2702.461 (emmamglass/bacterialvaginosis_interactions): genome-scale metabolic model of Gardnerella vaginalis
File 2702.461.sbml in the GitHub repository emmamglass/bacterialvaginosis_interactions.

The model has 746 reactions, 789 metabolites and 380 genes. Metabolites by compartment: cytosol 687, extracellular 102.
The model file names no subsystems; reactions are grouped by the subsystem or pathway that their identifiers have in BiGG, VMH, KEGG or MetaCyc, so a group may be only a fragment of its pathway.

Subsystems (reactions, genes):
- Exchange and demand reactions: 103, 0
- Reactions with no subsystem: 91, 42
- Purine metabolism: 63, 55
- Transport: 60, 0
- Pyrimidine metabolism: 34, 34
- Fatty acid biosynthesis: 33, 6
- Cysteine and methionine metabolism: 21, 25
- Phenylalanine, tyrosine and tryptophan biosynthesis: 17, 14
- Glycolysis / Gluconeogenesis: 15, 20
- One carbon pool by folate: 14, 9
- Pentose phosphate pathway: 13, 17
- Arginine and proline metabolism: 13, 10
- Glycine, serine and threonine metabolism: 11, 12
- Folate biosynthesis: 11, 7
- Alanine, aspartate and glutamate metabolism: 11, 16
- Starch and sucrose metabolism: 10, 15
- Pantothenate and CoA biosynthesis: 10, 6
- Nicotinate and nicotinamide metabolism: 10, 12
- Terpenoid backbone biosynthesis: 9, 6
- Glycerophospholipid metabolism: 8, 7
- Phenylalanine metabolism: 8, 10
- Peptidoglycan biosynthesis: 8, 6
- Amino sugar and nucleotide sugar metabolism: 8, 6
- Porphyrin and chlorophyll metabolism: 7, 11
- Thiamine metabolism: 7, 5
- Drug metabolism - other enzymes: 6, 5
- Tyrosine metabolism: 5, 4
- Valine, leucine and isoleucine degradation: 5, 4
- Sphingolipid metabolism: 5, 2
- Selenocompound metabolism: 4, 12
- Fructose and mannose metabolism: 4, 4
- Pyruvate metabolism: 4, 4
- Galactose metabolism: 4, 6
- Lysine biosynthesis: 4, 7
- Aminobenzoate degradation: 4, 3
- Glycerolipid metabolism: 4, 6
- Propanoate metabolism: 4, 4
- Riboflavin metabolism: 4, 3
- Vitamin B6 metabolism: 3, 2
- Chloroalkane and chloroalkene degradation: 3, 2
- Streptomycin biosynthesis: 3, 3
- Carbon fixation in photosynthetic organisms: 3, 3
- Cyanoamino acid metabolism: 3, 2
- Glutathione metabolism: 3, 2
- Methane metabolism: 3, 3
- D-Glutamine and D-glutamate metabolism: 3, 3
- Valine, leucine and isoleucine biosynthesis: 3, 3
- Citrate cycle (TCA cycle): 3, 4
- Taurine and hypotaurine metabolism: 3, 2
- D-Alanine metabolism: 2, 4
- Nitrogen metabolism: 2, 4
- Ubiquinone and other terpenoid-quinone biosynthesis: 2, 3
- Aminoacyl-tRNA biosynthesis: 2, 4
- Butanoate metabolism: 2, 3
- Biotin metabolism: 2, 2
- Glyoxylate and dicarboxylate metabolism: 2, 3
- Fatty Acid Degradation: 2, 2
- molybdenum cofactor biosynthesis: 2, 3
- Inositol phosphate metabolism: 2, 1
- Naphthalene degradation: 2, 1
- pyoverdine I biosynthesis: 2, 0
- Carotenoid biosynthesis: 2, 0
- hypotaurine degradation: 2, 0
- superpathway of seleno-compound metabolism: 1, 2
- Limonene and pinene degradation: 1, 1
- Caprolactam degradation: 1, 1
- Ascorbate and aldarate metabolism: 1, 4
- Histidine metabolism: 1, 1
- Biosynthesis of ansamycins: 1, 1
- Phenylpropanoid biosynthesis: 1, 2
- glycerol degradation V: 1, 1
- N-Glycan biosynthesis: 1, 2
- ribose phosphorylation: 1, 1
- Pentose and glucuronate interconversions: 1, 1
- cyanate degradation: 1, 1
- Steroid hormone biosynthesis: 1, 1
- Sulfur metabolism: 1, 1
- Styrene degradation: 1, 1
- Tryptophan metabolism: 1, 1
- Chlorocyclohexane and chlorobenzene degradation: 1, 1
- enterobacterial common antigen biosynthesis: 1, 1
- lactose degradation II: 1, 1
- beta-Alanine metabolism: 1, 1
- Fatty acid elongation: 1, 1
- Glycosphingolipid biosynthesis - ganglio series: 1, 1
- Butirosin and neomycin biosynthesis: 1, 1
- Synthesis and degradation of ketone bodies: 1, 1
- L-methionine biosynthesis IV (archaea): 1, 0
- fructoselysine and psicoselysine degradation: 1, 0
- phosphopantothenate biosynthesis III (archaebacteria): 1, 0
- superpathway of phospholipid biosynthesis I (bacteria): 1, 0
- glycogen degradation I: 1, 0
- poly(ribitol phosphate) wall teichoic acid biosynthesis I (B. subtilis): 1, 0
- iron reduction and absorption: 1, 0
- nitrogen fixation I (ferredoxin): 1, 0
- hydrogen production I: 1, 0

Biomass reaction Biomass Reaction: 0.4 Protein biosynthesis + 0.15 RNA transcription + 0.05 DNA replication + 0.05 Lipid + 0.2 Cell Wall polymer + 0.2 Cofactor Pool + 20 H2O + 20 ATP => Biomass + 20 ADP + 20 Phosphate